Path2Models BMID000000142548: D-Glutamine and D-glutamate metabolism
Organism: Lactobacillus plantarum ZJ316
6 reactions and 5 genes.
The model assigns no subsystems; reactions are grouped by the KEGG pathway of their KEGG reaction, so a group may be only a fragment of its pathway. Arrows are two-way because the pipeline did not curate directions.

reaction | equation | compartment | EC | gene rule | PMID
MNXR5205_i: UDP-N-acetylmuramoyl-L-alanine:D-glutamate ligase(ADP-forming) | H(+) + ADP + phosphate + UDP-N-acetylmuramoyl-L-alanyl-D-glutamate(4-) ⇌ UDP-N-acetylmuramoyl-L-alaninate(3-) + ATP + D-glutamate | intracellular | 6.3.2.9 | zj316_2186 | -
MNXR31606_i: glutamate racemase | L-glutamate ⇌ D-glutamate | intracellular | 5.1.1.3 | zj316_2252 | -
MNXR55986_i: UDP-N-acetylmuramate:L-alanine ligase (ADP-forming) | H(+) + UDP-N-acetylmuramoyl-L-alaninate(3-) + ADP + phosphate ⇌ ATP + L-alanine zwitterion + UDP-N-acetyl-alpha-D-muramate | intracellular | 6.3.2.8 | zj316_1504 | -
MNXR32746_i: L-Glutamine amidohydrolase | H2O + L-glutamine zwitterion ⇌ NH4(+) + L-glutamate | intracellular | 1.4.1.13, 1.4.7.1, 3.5.1.2, 3.5.1.38, 4.3.3.6, 6.3.5.4, 6.3.5.5 | zj316_1578 | -
MNXR33333_i: L-Glutamate:NADP+ oxidoreductase (deaminating) | H2O + NADP(+) + L-glutamate ⇌ H(+) + NH4(+) + 2-oxoglutarate + NADPH | intracellular | 1.4.1.13, 1.4.1.2, 1.4.1.3, 1.4.1.4 | zj316_1198 | -
MNXR32818_i: L-glutamate:NAD+ oxidoreductase (deaminating) | H2O + NAD(+) + L-glutamate ⇌ H(+) + NADH(2-) + NH4(+) + 2-oxoglutarate | intracellular | 1.4.1.2, 1.4.1.3, 1.4.1.4 | zj316_1198 | -

Genes: zj316_1198, zj316_1504, zj316_2186, zj316_2252, zj316_1578